Path2Models BMID000000140390: Zeatin biosynthesis
Organism: Lactobacillus kefiranofaciens (strain ZW3)
1 reaction and 1 gene.
The model assigns no subsystems; reactions are grouped by the KEGG pathway of their KEGG reaction, so a group may be only a fragment of its pathway. Arrows are two-way because the pipeline did not curate directions.

1. delta2-isopentenyl-diphosphate:tRNA isopentenyltransferase, EC 2.5.1.75, 2.5.1.8
   Dimethylallyl diphosphate + polynucleotide <=> diphosphate(3-) + tRNA containing 6-isopentenyladenosine  (intracellular)
   Genes: WANG_0281